Model Exported from COBRA Toolbox (Chao-NNU/Pan-genome-sacle-metabolic-model-of-Aspergillus): Reactions with no subsystem (part 2 of 7)
Organism: Aspergillus fumigatus
1233 reactions and 522 genes.

reaction | equation | compartment | EC | gene rule | PMID
UF02413_C: artificial | 1.1252 Ala-tRNA(Ala) + 0.3941 Arg-tRNA(Arg) + 0.2494 Asn-tRNA(Asn) + 0.7296 Asp-tRNA(Asp) + 0.0162 Cys-tRNA(Cys) + 0.2585 Gln-tRNA(Gln) + 0.7402 Glu-tRNA(Glu) + 0.7122 Gly-tRNA(Gly) + 18.0785 GTP(4-) + 19.0785 H2O + 0.1626 His-tRNA(His) + 0.4726 Ile-tRNA(Ile) + 0.7269 Leu-tRNA(Leu) + 0.7019 Lys-tRNA(Lys) + 0.1243 Met-tRNA(Met) + 0.3284 Phe-tRNA(Phe) + 0.4039 Pro-tRNA(Pro) + 0.4547 Ser-tRNA(Ser) + 0.4694 Thr-tRNA(Thr) + 0.0697 Trp-tRNA(Trp) + 0.2502 Tyr-tRNA(Tyr) + 0.649 Val-tRNA(Val) -> 18.0785 GDP(3-) + 26.7439 H+ + 18.0785 phosphate + protein + 1.1252 TRNA(Ala) + 0.3941 TRNA(Arg) + 0.2494 TRNA(Asn) + 0.7296 TRNA(Asp) + 0.0162 TRNA(Cys) + 0.2585 TRNA(Gln) + 0.7402 tRNA(Glu) + 0.7122 TRNA(Gly) + 0.1626 TRNA(His) + 0.4726 TRNA(Ile) + 0.7269 TRNA(Leu) + 0.7019 TRNA(Lys) + 0.1243 TRNA(Met) + 0.3284 TRNA(Phe) + 0.4039 TRNA(Pro) + 0.4547 TRNA(Ser) + 0.4694 TRNA(Thr) + 0.0697 TRNA(Trp) + 0.2502 TRNA(Tyr) + 0.649 TRNA(Val) | cytosol | - | - | -
UF00456_C: 2'-Deoxyguanosine 5'-diphosphate:oxidized-thioredoxin 2'-oxidoreductase (1.17.4.1) | GDP(3-) + reduced thioredoxin -> dGDP(3-) + H2O + oxidized thioredoxin | cytosol | 1.17.4.1 | KAH2086966.1 | -
UF01342_C: dGTP:pyruvate 2-O-phosphotransferase (2.7.1.40) | dGDP(3-) + H+ + phosphonatoenolpyruvate -> dGTP(4-) + pyruvate | cytosol | 2.7.1.40 | KAH2086544.1 | -
UF01353_C: dGTP:uridine 5'-phosphotransferase (2.7.1.48) | dGTP(4-) + uridine -> dGDP(3-) + H+ + UMP(2-) | cytosol | 2.7.1.48 | KAH2069794.1 | -
UF01422_C: (2.7.4.3) | UMP(2-) + UTP(4-) -> 2 UDP(3-) | cytosol | 2.7.4.3 | KAH2073502.1 or KAH2064065.1 | -
UF01345_C: (2.7.1.40) | H+ + phosphonatoenolpyruvate + UDP(3-) -> pyruvate + UTP(4-) | cytosol | 2.7.1.40 | KAH2086544.1 | -
UF01495_C: ATP:pyruvate.water phosphotransferase (2.7.9.2) | ATP(4-) + H2O + pyruvate -> AMP(2-) + 2 H+ + phosphonatoenolpyruvate + phosphate | cytosol | 2.7.9.2 | KAH2071462.1 | -
UF01155_C: Phosphoenolpyruvate:3-phosphoshikimate 5-O-(1-carboxyvinyl)-transferase (2.5.1.19) | phosphonatoenolpyruvate + shikimate 5-phosphate(3-) -> 5-O-(1-carboxylatovinyl)-3-phosphonatoshikimate + phosphate | cytosol | 2.5.1.19 | KAH2072804.1 | -
UF02126_C: 5-O-(1-Carboxyvinyl)-3-phosphoshikimate phosphate-lyase (chorismate-forming) (4.2.3.5) | 5-O-(1-carboxylatovinyl)-3-phosphonatoshikimate -> chorismate(2-) + phosphate | cytosol | 4.2.3.5 | KAH2080760.1 | -
UF01241_C: chorismate:L-glutamine aminotransferase (2.6.1.85) | chorismate(2-) + L-glutamine zwitterion -> 4-amino-4-deoxychorismate(1-) + L-glutamate | cytosol | 2.6.1.85 | KAH2076935.1 | -
UF01242_C: chorismate:L-glutamine aminotransferase (second step) (2.6.1.85) | 4-amino-4-deoxychorismate(1-) + H2O -> chorismate(2-) + ammonium | cytosol | 2.6.1.85 | KAH2076935.1 | -
UF01950_C: Chorismate pyruvate-lyase (amino-accepting) (4.1.3.27) | chorismate(2-) + L-glutamine zwitterion -> anthranilate + L-glutamate + H+ + pyruvate | cytosol | 4.1.3.27 | KAH2064896.1 | -
UF01127_C: N-(5-Phospho-D-ribosyl)anthranilate:pyrophosphate phosphoribosyl-transferase (2.4.2.18) | anthranilate + 5-O-phosphonato-alpha-D-ribofuranosyl diphosphate(5-) -> diphosphate(3-) + N-(5-phosphonato-beta-D-ribosyl)anthranilate | cytosol | 2.4.2.18 | KAH2074247.1 | -
UF02167_C: N-(5-Phospho-D-ribosyl)anthranilate ketol-isomerase (5.3.1.24) | N-(5-phosphonato-beta-D-ribosyl)anthranilate -> 1-(2-carboxylatophenylamino)-1-deoxy-D-ribulose 5-phosphate(3-) | cytosol | 5.3.1.24 | KAH2064896.1 | -
UF01905_C: 1-(2-Carboxyphenylamino)-1-deoxy-D-ribulose-5-phosphate carboxy-lyase(cyclizing) (4.1.1.48) | 1-(2-carboxylatophenylamino)-1-deoxy-D-ribulose 5-phosphate(3-) + H+ -> (1S,2R)-1-C-(indol-3-yl)glycerol 3-phosphate(2-) + CO2 + H2O | cytosol | 4.1.1.48 | KAH2064896.1 | -
UF02090_C: L-serine hydro-lyase [adding 1-C-(indol-3-yl)glycerol 3-phosphate  L-tryptophan and glyceraldehyde-3-phosphate-forming] (4.2.1.20) | (1S,2R)-1-C-(indol-3-yl)glycerol 3-phosphate(2-) + L-serine zwitterion -> D-glyceraldehyde 3-phosphate(2-) + H2O + L-tryptophan zwitterion | cytosol | 4.2.1.20 | KAH2088332.1 | -
UF00470_C: D-glyceraldehyde-3-phosphate:NAD+ oxidoreductase (phosphorylating) (1.2.1.12|1.2.1.59) | D-glyceraldehyde 3-phosphate(2-) + NAD(1-) + phosphate -> 3-phosphonato-D-glyceroyl phosphate(4-) + H+ + NADH(2-) | cytosol | 1.2.1.12, 1.2.1.59 | KAH2068333.1 or KAH2068641.1 | -
UF00121_C: 2.5-diamino-6-(5-phospho-D-ribitylamino)pyrimidin-4(3H)-one:NAD+ 1'-oxidoreductase (1.1.1.302) | 2,5-diamino-4-hydroxy-6-(5-phosphonatoribosylamino)pyrimidine + H+ + NADH(2-) -> 2,5-diamino-6-(1-D-ribitylamino)pyrimidin-4(3H)-one 5'-phosphate(2-) + NAD(1-) | cytosol | 1.1.1.302 | KAH2065449.1 | -
UF02234_C: (5.4.99.28) | 2,5-diamino-6-(1-D-ribitylamino)pyrimidin-4(3H)-one 5'-phosphate(2-) + H2O + H+ -> 5-amino-6-(5-phosphoribitylamino)uracil(2-) + ammonium | cytosol | 5.4.99.28 | KAH2081798.1 | -
UF01610_C: (3.1.3.-) | 5-amino-6-(5-phosphoribitylamino)uracil(2-) + H2O -> 5-amino-6-(D-ribitylamino)uracil + phosphate | cytosol | 3.1.3.- | - | -
UF01173_C: 5-amino-6-(D-ribitylamino)uracil butanedionetransferase (2.5.1.78) | 5-amino-6-(D-ribitylamino)uracil + (2S)-2-hydroxy-3-oxobutyl phosphate(2-) <-> 6,7-dimethyl-8-(1-D-ribityl)lumazine(1-) + 2 H2O + H+ + phosphate | cytosol | 2.5.1.78 | KAH2066464.1 | -
UF01179_C: 6.7-Dimethyl-8-(1-D-ribityl)lumazine:6.7-dimethyl-8-(1-D-ribityl)lumazine 2.3-butanediyltransferase (2.5.1.9) | 2 6,7-dimethyl-8-(1-D-ribityl)lumazine(1-) + H+ -> 5-amino-6-(D-ribitylamino)uracil + riboflavin(1-) | cytosol | 2.5.1.9 | KAH2080829.1 | -
BIOMASS: BIOMASS - artificial | 0.253 (1->3)-beta-D-glucan 1 g [cytosol] + 0.048 ash 1 g [cytosol] + 60 ATP(4-) [cytosol] + 0.0001 biotinate [cytosol] + 0.01 chitin 1 g [cytosol] + 0.0001 coenzyme A(4-) [cytosol] + 0.005 DNA 1 g [cytosol] + 0.0001 ferricytochrome c [cytosol] + 0.0001 ferrocytochrome c [cytosol] + 0.1 glycogen 1 g [cytosol] + 60 H2O [cytosol] + 0.07 mannan 1 g [cytosol] + 0.04 phospholipid 1 g [cytosol] + 0.4 protein [cytosol] + 0.0001 ubiquinone-6 [mitochondrion] + 0.0001 retinoate [cytosol] + 0.0001 riboflavin(1-) [cytosol] + 0.058 RNA 1 g [cytosol] + 0.001 sterol [endoplasmic reticulum] + 0.0001 (6S)-5,6,7,8-tetrahydrofolate [cytosol] + 0.0001 thiamine(+) triphosphate(4-) [cytosol] + 0.015 Trehalose 1 g [cytosol] -> 60 ADP(3-) [cytosol] + biomass 1 gDCW [cytosol] + 60 H+ [cytosol] + 60 phosphate [cytosol] | several | - | - | -
UF00231_C: (S)-malate:NAD+ oxidoreductase (1.1.1.37|1.1.1.299) | (S)-malate + NAD(1-) <-> H+ + NADH(2-) + oxaloacetate(2-) | cytosol | 1.1.1.37, 1.1.1.299 | KAH2076895.1 or KAH2077084.1 | -
UF00243_C: (R.R)-Butane-2.3-diol:NAD+ oxidoreductase (1.1.1.4) | (R)-acetoin + H+ + NADH(2-) <-> (R,R)-butane-2,3-diol + NAD(1-) | cytosol | 1.1.1.4 | KAH2081838.1 | -
UF00236_C: (S)-malate:NAD+ oxidoreductase (decarboxylating) (1.1.1.38|1.1.1.39) | (S)-malate + NAD(1-) -> CO2 + NADH(2-) + pyruvate | cytosol | 1.1.1.38, 1.1.1.39 | KAH2073584.1 | -
UF00244_C: (R,R)-Butane-2,3-diol:NAD+ oxidoreductase | meso-butane-2,3-diol + NAD(1-) <-> (R)-acetoin + H+ + NADH(2-) | cytosol | 1.1.1.4 | KAH2081838.1 | -
UF00260_C: D-Mannitol:NAD+ 2-oxidoreductase (1.1.1.67) | D-mannitol + NAD(1-) <-> D-fructose + H+ + NADH(2-) | cytosol | 1.1.1.67 | KAH2072263.1 | -
UF00049_C: D-Mannitol:NAD+ 2-oxidoreductase (1.1.1.11|1.1.1.67) | D-fructose + H+ + NADPH(4-) -> D-mannitol + NADP(3-) | cytosol | 1.1.1.11, 1.1.1.67 | KAH2072263.1 | -
UF00259_C: Pyridoxine:NADP+ 4-oxidoreductase (1.1.1.65) | NADP(3-) + pyridoxine -> H+ + NADPH(4-) + pyridoxal | cytosol | 1.1.1.65 | KAH2063614.1 or KAH2080331.1 | -
UF00031_C: 3-oxoacyl-[acyl-carrier-protein] reductase (1.1.1.100) | 3-oxo-hexadecanoyl-[acp] + NADPH(4-) -> (R)-3-hydroxy-palmitoyl-[acp] + 3 H+ + NADP(3-) | cytosol | 1.1.1.100 | KAH2079941.1 | -
UF02001_C: enoyl-CoA hydratase (4.2.1.-|2.3.1.-) | (R)-3-hydroxy-palmitoyl-[acp] + 2 H+ -> H2O + (2E)-hexadecenoyl-[acp] | cytosol | 4.2.1.-, 2.3.1.- | - | -
UF00570_C: enoyl-[acyl-carrier-protein] reductase (NADPH) (1.3.1.10|1.3.1.39|1.3.1.104) | (2E)-hexadecenoyl-[acp] + NADPH(4-) -> H+ + palmitoyl-[acp] + NADP(3-) | cytosol | 1.3.1.10, 1.3.1.39, 1.3.1.104 | - | -
UF01023_C: beta-ketoacyl synthetase (2.3.1.41) | palmitoyl-[acp] + malonyl-[acp] -> 3-oxo-stearoyl-[acp] + holo-[acp] + CO2 + H+ | cytosol | 2.3.1.41, 2.3.1.85, 2.3.1.86, 2.3.1.179, 2.3.1.- | KAH2067799.1 | -
UF00034_C: 3-oxoacyl-[acyl-carrier-protein] reductase (1.1.1.100) | 3-oxo-stearoyl-[acp] + NADPH(4-) -> (R)-3-hydroxy-stearoyl-[acp] + H+ + NADP(3-) | cytosol | 1.1.1.100 | KAH2079941.1 | -
UF02004_C: enoyl-CoA hydratase (4.2.1.-|2.3.1.-) | (R)-3-hydroxy-stearoyl-[acp] + 2 H+ -> H2O + (2E)-octadecenoyl-[acp] | cytosol | 4.2.1.-, 2.3.1.- | - | -
UF00571_C: enoyl-[acyl-carrier-protein] reductase (NADPH) (1.3.1.10|1.3.1.39|1.3.1.104) | NADPH(4-) + (2E)-octadecenoyl-[acp] -> H+ + NADP(3-) + stearoyl-[acp] | cytosol | 1.3.1.10, 1.3.1.39, 1.3.1.104 | - | -
UF00037_C: 3-oxoacyl-[acyl-carrier-protein] reductase (1.1.1.100) | 3-oxo-hexanoyl-[acp] + H+ + NADPH(4-) -> (R)-3-hydroxy-hexanoyl-[acp] + NADP(3-) | cytosol | 1.1.1.100 | KAH2079941.1 | -
UF02102_C: 3-hydroxyacyl-[acyl-carrier-protein] dehydratase (4.2.1.59) | (R)-3-hydroxy-hexanoyl-[acp] + 2 H+ -> H2O + (2E)-hexenoyl-[acp] | cytosol | 2.3.1.86, 4.2.1.59 | KAH2067799.1 | -
UF00574_C: enoyl-[acyl-carrier-protein] reductase (NADPH) (1.3.1.10|1.3.1.39|1.3.1.104) | (2E)-hexenoyl-[acp] + NADPH(4-) -> H+ + hexanoyl-[acp] + NADP(3-) | cytosol | 1.3.1.10, 1.3.1.39, 1.3.1.104 | - | -
UF01028_C: beta-ketoacyl synthetase (2.3.1.41) | H+ + hexanoyl-[acp] + malonyl-[acp] -> 3-oxo-octanoyl-[acp] + holo-[acp] + CO2 | cytosol | 2.3.1.41, 2.3.1.85, 2.3.1.86, 2.3.1.179, 2.3.1.- | KAH2067799.1 | -
UF00038_C: 3-oxoacyl-[acyl-carrier-protein] reductase (1.1.1.100) | 3-oxo-octanoyl-[acp] + H+ + NADPH(4-) -> (R)-3-hydroxy-octanoyl-[acp] + NADP(3-) | cytosol | 1.1.1.100 | KAH2079941.1 | -
UF02103_C: 3-hydroxyacyl-[acyl-carrier-protein] dehydratase (4.2.1.59) | (R)-3-hydroxy-octanoyl-[acp] + 2 H+ -> H2O + (2E)-octenoyl-[acp] | cytosol | 2.3.1.86, 4.2.1.59 | KAH2067799.1 | -
UF00575_C: enoyl-[acyl-carrier-protein] reductase (NADPH) (1.3.1.10|1.3.1.39|1.3.1.104) | NADPH(4-) + (2E)-octenoyl-[acp] -> H+ + NADP(3-) + octanoyl-[acp] | cytosol | 1.3.1.10, 1.3.1.39, 1.3.1.104 | - | -
UF01025_C: beta-ketoacyl synthetase (2.3.1.41) | H+ + malonyl-[acp] + octanoyl-[acp] -> 3-oxo-decanoyl-[acp] + holo-[acp] + CO2 | cytosol | 2.3.1.41, 2.3.1.85, 2.3.1.86, 2.3.1.179, 2.3.1.- | KAH2067799.1 | -
UF00039_C: 3-hydroxyglutaryl-[acp]-methyl-ester:NADP+ oxidoreductase (1.1.1.100) | 3-ketoglutarate-methylester-[acp] + H+ + NADPH(4-) -> 3-hydroxyglutarate-methylester-[acp] + NADP(3-) | cytosol | 1.1.1.100 | KAH2079941.1 | -
UF02104_C: 3-hydroxyacyl-[acyl-carrier-protein] dehydratase (4.2.1.59) | 3-hydroxyglutarate-methylester-[acp] -> (2E)-glutarate-methylester-[acp] + H2O | cytosol | 2.3.1.86, 4.2.1.59 | KAH2067799.1 | -
UF00558_C: acyl-[acyl-carrier protein]:NADP+ oxidoreductase (1.3.1.10) | (2E)-glutarate-methylester-[acp] + H+ + NADPH(4-) -> glutarate-methylester-[acp] + NADP(3-) | cytosol | 1.3.1.10 | - | -
UF01030_C: beta-ketoacyl-[acyl-carrier-protein] synthase I (2.3.1.41) | glutarate-methylester-[acp] + malonyl-[acp] -> 3-ketopimelate-methylester-[acp] + holo-[acp] + CO2 | cytosol | 2.3.1.41, 2.3.1.85, 2.3.1.86, 2.3.1.179, 2.3.1.- | KAH2067799.1 | -
UF00040_C: 3-hydroxypimeloyl-[acp]-methyl-ester:NADP+ oxidoreductase (1.1.1.100) | 3-ketopimelate-methylester-[acp] + H+ + NADPH(4-) -> 3-hydroxypimelate-methylester-[acp] + NADP(3-) | cytosol | 1.1.1.100 | KAH2079941.1 | -
UF02105_C: 3-hydroxyacyl-[acyl-carrier-protein] dehydratase (4.2.1.59) | 3-hydroxypimelate-methylester-[acp] -> (2E)-pimelate-methylester-[acp] + H2O | cytosol | 2.3.1.86, 4.2.1.59 | KAH2067799.1 | -
UF00559_C: acyl-[acyl-carrier protein]:NADP+ oxidoreductase (1.3.1.10) | (2E)-pimelate-methylester-[acp] + H+ + NADPH(4-) -> NADP(3-) + pimelate-methylester-[acp] | cytosol | 1.3.1.10 | - | -
UF01545_C: pimeloyl-[acyl-carrier protein] methyl ester hydrolase (3.1.1.85) | H2O + pimelate-methylester-[acp] -> methanol + pimeloyl-[acp] | cytosol | 3.1.1.85 | - | -
UF01553_C: [acyl-carrier-protein] hydrolase (3.1.2.14|3.1.2.21) | H2O + pimeloyl-[acp] -> holo-[acp] + H+ + pimelate(2-) | cytosol | 3.1.2.14, 3.1.2.21 | - | -
UF02277_C: 6-Carboxyhyxanoate:CoA ligase (AMP-forming) (6.2.1.14) | ATP(4-) + coenzyme A(4-) + pimelate(2-) -> AMP(2-) + pimeloyl-CoA(5-) + diphosphate(3-) | cytosol | 6.2.1.14 | - | -
UF00042_C: 3-oxoacyl-[acyl-carrier-protein] reductase (1.1.1.100) | acetoacetyl-[acp] + NADPH(4-) -> (R)-3-hydroxy-butanoyl-[acp] + NADP(3-) | cytosol | 1.1.1.100 | KAH2079941.1 | -
UF02101_C: 3-hydroxyacyl-[acyl-carrier-protein] dehydratase (4.2.1.59) | (R)-3-hydroxy-butanoyl-[acp] + 2 H+ -> (2E)-butenoyl-[acp] + H2O | cytosol | 2.3.1.86, 4.2.1.59 | KAH2067799.1 | -
UF00576_C: enoyl-[acyl-carrier-protein] reductase (NADPH) (1.3.1.10|1.3.1.39|1.3.1.104) | (2E)-butenoyl-[acp] + NADPH(4-) -> butyryl-[acp] + H+ + NADP(3-) | cytosol | 1.3.1.10, 1.3.1.39, 1.3.1.104 | - | -
UF01027_C: butyryl-[acyl-carrier protein]:malonyl-[acyl-carrier-protein] C-acyltransferase (decarboxylating) (2.3.1.41) | butyryl-[acp] + H+ + malonyl-[acp] -> 3-oxo-hexanoyl-[acp] + holo-[acp] + CO2 | cytosol | 2.3.1.41, 2.3.1.85, 2.3.1.86, 2.3.1.179, 2.3.1.- | KAH2067799.1 | -
UF00043_C: 1-acylglycerone phosphate reductase (1.1.1.101) | 1-acylglycerone 3-phosphate + NADPH(4-) -> 1-acyl-sn-glycerol 3-phosphate + NADP(3-) | cytosol | 1.1.1.101 | KAH2075532.1 | -
UF01036_C: acyl-CoA:1-acyl-sn-glycerol-3-phosphate 2-O-acyltransferase (2.3.1.51) | 1-acyl-sn-glycerol 3-phosphate + acyl-CoA -> coenzyme A(4-) + 2 H+ + phosphatidate | cytosol | 2.3.1.51 | KAH2081494.1 | -
UF02297_C: short-chain-fatty-acid---CoA ligase | ATP(4-) + coenzyme A(4-) + pentanoate -> AMP(2-) + diphosphate(3-) + pentanoyl-CoA(4-) | cytosol | 6.2.1.1 | KAH2084462.1 | -
UF01577_C: acyl-CoA hydrolase (3.1.2.2|3.1.2.20) | H2O + pentanoyl-CoA(4-) -> coenzyme A(4-) + H+ + pentanoate | cytosol | 3.1.2.2, 3.1.2.20 | KAH2077606.1 | -
UF02299_C: medium-chain acyl-CoA ligase (6.2.1.1|6.2.1.2) | ATP(4-) + coenzyme A(4-) + hexanoate -> AMP(2-) + hexanoyl-CoA(4-) + diphosphate(3-) | cytosol | 6.2.1.1, 6.2.1.2 | KAH2084462.1 | -
UF01594_C: acyl-CoA hydrolase (3.1.2.2|3.1.2.20) | H2O + hexanoyl-CoA(4-) -> coenzyme A(4-) + H+ + hexanoate | cytosol | 3.1.2.2, 3.1.2.20 | KAH2077606.1 | -
UF02325_C: long-chain-fatty-acid:CoA ligase (AMP-forming) (6.2.1.3) | (9Z,12Z)-linoleate + ATP(4-) + coenzyme A(4-) -> (9Z,12Z)-linoleoyl-CoA + AMP(2-) + diphosphate(3-) | cytosol | 6.2.1.3 | KAH2077274.1 or KAH2074963.1 | -
UF00436_C: acyl-CoA desaturase (1.14.19.1) | (9Z,12Z)-linoleoyl-CoA + 2 ferrocytochrome b5 + 2 H+ + dioxygen -> (9Z,12Z,15Z)-alpha-linolenoyl-CoA + 2 ferricytochrome b5 + 2 H2O | cytosol | 1.14.19.1 | KAH2078219.1 | -
UF02330_C: acyl-CoA hydrolase (3.1.2.2|3.1.2.20) | (9Z,12Z,15Z)-alpha-linolenoyl-CoA + H2O -> (9Z,12Z,15Z)-alpha-linolenate + coenzyme A(4-) + 3 H+ | cytosol | 3.1.2.2, 3.1.2.20 | KAH2077606.1 | -
UF02328_C: long-chain-fatty-acid:CoA ligase (AMP-forming) (6.2.1.3) | (9Z)-oleate + ATP(4-) + coenzyme A(4-) -> (9Z)-oleoyl-CoA + AMP(2-) + H+ + diphosphate(3-) | cytosol | 6.2.1.3 | KAH2077274.1 or KAH2074963.1 | -
UF00434_C: acyl-CoA desaturase (1.14.19.1) | (9Z)-oleoyl-CoA + 2 ferrocytochrome b5 + 2 H+ + dioxygen -> (9Z,12Z)-linoleoyl-CoA + 2 ferricytochrome b5 + 2 H2O | cytosol | 1.14.19.1 | KAH2078219.1 | -
UF01592_C: acyl-CoA thioesterase (3.1.2.2|3.1.2.20) | (9Z,12Z)-linoleoyl-CoA + H2O -> (9Z,12Z)-linoleate + coenzyme A(4-) + H+ | cytosol | 3.1.2.2, 3.1.2.20 | KAH2077606.1 | -
UF00332_C: linoleate:oxygen (8R)-oxidoreductase (1.13.11.60) | (9Z,12Z)-linoleate + H+ + dioxygen -> 8(R)-HPODE | cytosol | 1.13.11.60 | KAH2067774.1 | -
UF02232_C: (8R.9Z.12Z)-8-hydroperoxyoctadeca-9.12-dienoate hydroxymutase [(5S.8R.9Z.12Z)-5.8-dihydroxyoctadeca-9.12-dienoate-forming] (5.4.4.5) | 8(R)-HPODE -> 5S,8R-DiHODE | cytosol | 5.4.4.5 | KAH2067774.1 | -
UF02329_C: medium-chain acyl-CoA ligase (6.2.1.1|6.2.1.2) | ATP(4-) + butyrate + coenzyme A(4-) -> AMP(2-) + butyryl-CoA(4-) + diphosphate(3-) | cytosol | 6.2.1.1, 6.2.1.2 | KAH2084462.1 | -
UF01593_C: acyl-CoA hydrolase (3.1.2.2|3.1.2.20) | butyryl-CoA(4-) + H2O -> butyrate + coenzyme A(4-) + H+ | cytosol | 3.1.2.2, 3.1.2.20 | KAH2077606.1 | -
UF02331_C: long-chain-fatty-acid:CoA ligase (AMP-forming) (6.2.1.3) | ATP(4-) + coenzyme A(4-) + decanoate -> AMP(2-) + decanoyl-CoA + diphosphate(3-) | cytosol | 6.2.1.3 | KAH2077274.1 or KAH2074963.1 | -
UF01565_C: acyl-CoA hydrolase (3.1.2.2|3.1.2.20) | decanoyl-CoA + H2O -> coenzyme A(4-) + decanoate + H+ | cytosol | 3.1.2.2, 3.1.2.20 | KAH2077606.1 | -
UF02334_C: long-chain-fatty-acid:CoA ligase (AMP-forming) (6.2.1.3) | ATP(4-) + coenzyme A(4-) + undecanoate -> AMP(2-) + 2 H+ + diphosphate(3-) + undecanoyl-CoA | cytosol | 6.2.1.3 | KAH2077274.1 or KAH2074963.1 | -
UF01580_C: acyl-CoA hydrolase (3.1.2.2|3.1.2.20) | H2O + H+ + undecanoyl-CoA -> coenzyme A(4-) + undecanoate | cytosol | 3.1.2.2, 3.1.2.20 | KAH2077606.1 | -
UF02335_C: long-chain-fatty-acid:CoA ligase (AMP-forming) (6.2.1.3) | ATP(4-) + coenzyme A(4-) + dodecanoate -> AMP(2-) + dodecanoyl-CoA + diphosphate(3-) | cytosol | 6.2.1.3 | KAH2077274.1 or KAH2074963.1 | -
UF01582_C: acyl-CoA hydrolase (3.1.2.2|3.1.2.19|3.1.2.20) | dodecanoyl-CoA + H2O -> coenzyme A(4-) + dodecanoate + H+ | cytosol | 3.1.2.2, 3.1.2.19, 3.1.2.20 | KAH2077606.1 | -
UF02337_C: long-chain-fatty-acid:CoA ligase (AMP-forming) (6.2.1.3) | ATP(4-) + coenzyme A(4-) + tetradecanoate -> AMP(2-) + diphosphate(3-) + myristoyl-CoA(4-) | cytosol | 6.2.1.3 | KAH2077274.1 or KAH2074963.1 | -
UF01583_C: long-chain fatty-acyl-CoA hydrolase (3.1.2.2|3.1.2.20) | H2O + myristoyl-CoA(4-) -> coenzyme A(4-) + H+ + tetradecanoate | cytosol | 3.1.2.2, 3.1.2.20 | KAH2077606.1 | -
UF02339_C: long-chain-fatty-acid---CoA ligase (6.2.1.3) | ATP(4-) + coenzyme A(4-) + palmitate -> AMP(2-) + palmitoyl-CoA(4-) + diphosphate(3-) | cytosol | 6.2.1.3 | KAH2077274.1 or KAH2074963.1 | -
UF00433_C: acyl-CoA desaturase (1.14.19.1) | 2 ferrocytochrome b5 + 2 H+ + dioxygen + palmitoyl-CoA(4-) -> (9Z)-palmitoleoyl-CoA + 2 ferricytochrome b5 + 2 H2O | cytosol | 1.14.19.1 | KAH2078219.1 | -
UF02397_C: artificial | 0.5665 (9Z)-palmitoleoyl-CoA + 0.2503 (9Z)-oleoyl-CoA + 0.1533 palmitoyl-CoA(4-) + 0.0184 stearoyl-CoA(4-) + 0.0115 myristoyl-CoA(4-) -> acyl-CoA | cytosol | - | - | -
UF00874_C: acyl-CoA:sn-glycerol-3-phosphate 1-O-acyltransferase (2.3.1.15) | acyl-CoA + sn-glycerol 3-phosphate(2-) + 2 H+ -> 1-acyl-sn-glycerol 3-phosphate + coenzyme A(4-) | cytosol | 2.3.1.15 | KAH2084436.1 | -
UF01624_C: 1-acyl-sn-glycerol 3-phosphate phosphohydrolase (3.1.3.2|3.1.3.106) | 1-acyl-sn-glycerol 3-phosphate + H2O -> 1-acylglycerol + phosphate | cytosol | 3.1.3.2, 3.1.3.106 | KAH2068613.1 | -
UF01524_C: 1-acylglycerol acylhydrolase (3.1.1.23) | 1-acylglycerol + H2O -> fatty acid + glycerol | cytosol | 3.1.1.23 | KAH2081460.1 or KAH2088273.1 | -
UF01328_C: ATP:glycerol 3-phosphotransferase (2.7.1.30) | ATP(4-) + glycerol -> ADP(3-) + sn-glycerol 3-phosphate(2-) + H+ | cytosol | 2.7.1.30 | KAH2083799.1 or KAH2074208.1 | -
UF01626_C: sn-glycerol-3-phosphate phosphohydrolase (3.1.3.21) | sn-glycerol 3-phosphate(2-) + H2O -> glycerol + phosphate | cytosol | 3.1.3.21 | KAH2080302.1 | -
UF01723_C: Galactosylglycerol galactohydrolase (3.2.1.22) | D-galactopyranose + glycerol <-> 3-beta-D-galactosyl-sn-glycerol + H2O | cytosol | 3.2.1.22 | KAH2084135.1 or KAH2084138.1 | -
UF02472_C: artificial | 2-monoglyceride <-> 1-acylglycerol | cytosol | - | - | -
UF02342_C: long-chain-fatty-acid---CoA ligase (6.2.1.3) | ATP(4-) + coenzyme A(4-) + H+ + stearate -> AMP(2-) + diphosphate(3-) + stearoyl-CoA(4-) | cytosol | 6.2.1.3 | KAH2077274.1 or KAH2074963.1 | -
UF00435_C: acyl-CoA desaturase (1.14.19.1) | 2 ferrocytochrome b5 + 2 H+ + dioxygen + stearoyl-CoA(4-) -> (9Z)-oleoyl-CoA + 2 ferricytochrome b5 + 2 H2O | cytosol | 1.14.19.1 | KAH2078219.1 | -
UF01591_C: oleoyl-CoA hydrolase (3.1.2.2|3.1.2.20) | (9Z)-oleoyl-CoA + H2O -> (9Z)-oleate + coenzyme A(4-) | cytosol | 3.1.2.2, 3.1.2.20 | KAH2077606.1 | -
UF02345_C: long-chain-fatty-acid---CoA ligase (6.2.1.3) | ATP(4-) + coenzyme A(4-) + lignocerate -> AMP(2-) + diphosphate(3-) + tetracosanoyl-CoA | cytosol | 6.2.1.3 | KAH2077274.1 or KAH2074963.1 | -
UF00975_C: acyl-CoA:sphingosine N-acyltransferase (2.3.1.24) | sphingosine(1+) + tetracosanoyl-CoA -> ceramide C (C24) + coenzyme A(4-) + H+ | cytosol | 2.3.1.24 | KAH2070766.1 or KAH2086936.1 | -
UF01760_C: N-Acylsphingosine amidohydrolase (3.5.1.23) | ceramide C (C24) + H2O -> sphingosine(1+) + lignocerate | cytosol | 3.5.1.23 | KAH2080806.1 | -
UF00976_C: acyl-CoA:sphingosine N-acyltransferase (2.3.1.24) | hexacosanoyl-CoA + sphingosine(1+) -> ceramide C (C26) + coenzyme A(4-) + H+ | cytosol | 2.3.1.24 | KAH2070766.1 or KAH2086936.1 | -
UF00442_C: dihydroceramide.ferrocytochrome b5:oxygen oxidoreductase (4.5-dehydrogenating) (1.14.19.17) | ceramide C (C26) + 2 ferrocytochrome b5 + 2 H+ + 2 dioxygen -> ceramide D (C26) + 2 ferricytochrome b5 + H2O | cytosol | 1.14.19.17 | KAH2086988.1 | -
UF00793_C: NADH:ferricytochrome-b5 oxidoreductase (1.6.2.2) | 2 ferricytochrome b5 + NADH(2-) <-> 2 ferrocytochrome b5 + H+ + NAD(1-) | cytosol | 1.6.2.2 | KAH2089309.1 or KAH2067820.1 | -
UF00425_C: sphinganine,ferrocytochrome b5:oxygen oxidoreductase (C4-hydroxylating)(1.14.18.5) | 2 ferrocytochrome b5 + 2 H+ + dioxygen + sphinganine(1+) -> 2 ferricytochrome b5 + H2O + phytosphingosine(1+) | cytosol | 1.14.18.5 | KAH2076429.1 or KAH2086988.1 | -
UF00979_C: acyl-CoA:sphingosine N-acyltransferase (2.3.1.24|2.3.1.291) | phytosphingosine(1+) + tetracosanoyl-CoA -> ceramide B (C24) + coenzyme A(4-) + H+ | cytosol | 2.3.1.24, 2.3.1.291 | KAH2070766.1 or KAH2086936.1 | -
UF00443_C: dihydroceramide.ferrocytochrome b5:oxygen oxidoreductase (4.5-dehydrogenating) (1.14.19.17) | ceramide B (C24) + 2 ferrocytochrome b5 + 2 H+ + dioxygen -> ceramide C (C24) + 2 ferricytochrome b5 + 3 H2O | cytosol | 1.14.19.17 | KAH2086988.1 | -
UF00441_C: dihydroceramide.ferrocytochrome b5:oxygen oxidoreductase (4.5-dehydrogenating) (1.14.19.17) | ceramide C (C24) + 2 ferrocytochrome b5 + 2 H+ + 2 dioxygen -> ceramide D (C24) + 2 ferricytochrome b5 + H2O | cytosol | 1.14.19.17 | KAH2086988.1 | -
UF01764_C: N-Acylsphingosine amidohydrolase (3.5.1.23) | ceramide B (C24) + H2O -> phytosphingosine(1+) + lignocerate | cytosol | 3.5.1.23 | KAH2080806.1 | -
UF00980_C: acyl-CoA:sphingosine N-acyltransferase (2.3.1.24|2.3.1.291) | hexacosanoyl-CoA + phytosphingosine(1+) -> ceramide B (C26) + coenzyme A(4-) + H+ | cytosol | 2.3.1.24, 2.3.1.291 | KAH2070766.1 or KAH2086936.1 | -
UF00444_C: dihydroceramide.ferrocytochrome b5:oxygen oxidoreductase (4.5-dehydrogenating) (1.14.19.17) | ceramide B (C26) + 2 ferrocytochrome b5 + 2 H+ + dioxygen -> ceramide C (C26) + 2 ferricytochrome b5 + 3 H2O | cytosol | 1.14.19.17 | KAH2086988.1 | -
UF01761_C: N-Acylsphingosine amidohydrolase (3.5.1.23) | ceramide C (C26) + H2O -> cerotate + sphingosine(1+) | cytosol | 3.5.1.23 | KAH2080806.1 | -
UF02346_C: long-chain-fatty-acid---CoA ligase (6.2.1.3) | ATP(4-) + coenzyme A(4-) + cerotate -> AMP(2-) + hexacosanoyl-CoA + diphosphate(3-) | cytosol | 6.2.1.3 | KAH2077274.1 or KAH2074963.1 | -
UF00977_C: acyl-CoA:sphingosine N-acyltransferase (2.3.1.24) | hexacosanoyl-CoA + sphinganine(1+) -> ceramide A (C26) + coenzyme A(4-) + H+ | cytosol | 2.3.1.24 | KAH2070766.1 or KAH2086936.1 | -
UF00438_C: dihydroceramide.ferrocytochrome b5:oxygen oxidoreductase (4.5-dehydrogenating) (1.14.19.17) | ceramide A (C26) + 2 ferrocytochrome c + 2 H+ + dioxygen -> ceramide C (C26) + 2 ferricytochrome c + 2 H2O | cytosol | 1.14.19.17 | KAH2086988.1 | -
UF00666_C: zeta-Carotene, hydrogen-donor:oxygen oxidoreductase (1.3.5.6|1.3.99.26|1.3.99.28|1.3.99.30|1.3.99.31) | 2 ferricytochrome c + all-trans-zeta-carotene -> 2 ferrocytochrome c + neurosporene | cytosol | 1.3.5.6, 1.3.99.26, 1.3.99.28, 1.3.99.30, 1.3.99.31 | - | -
UF00437_C: dihydroceramide.ferrocytochrome b5:oxygen oxidoreductase (4.5-dehydrogenating) (1.14.19.17) | ceramide A (C24) + 2 ferrocytochrome c + 2 H+ + dioxygen -> ceramide C (C24) + 2 ferricytochrome c + 2 H2O | cytosol | 1.14.19.17 | KAH2086988.1 | -
UF00667_C: Neurosporene, hydrogen-donor:oxygen oxidoreductase (1.3.5.6|1.3.99.26|1.3.99.30|1.3.99.31) | 2 ferricytochrome c + neurosporene -> 2 ferrocytochrome c + lycopene | cytosol | 1.3.5.6, 1.3.99.26, 1.3.99.30, 1.3.99.31 | - | -
UF02240_C: carotenoid beta-end group lyase (decyclizing) (5.5.1.19) | lycopene -> gamma-carotene | cytosol | 5.5.1.19 | - | -
UF02239_C: carotenoid beta-end group lyase (decyclizing) (5.5.1.19) | gamma-carotene -> beta-Carotene | cytosol | 5.5.1.19 | - | -
UF00333_C: beta-carotene:oxygen 15.15'-oxidoreductase (bond-cleaving) (1.13.11.63) | beta-Carotene + dioxygen -> 2 All-trans-Retinal | cytosol | 1.13.11.63 | - | -
UF00500_C: retinal:NAD+ oxidoreductase (1.2.1.36)_1_1_1_1_1_0_0_0_0_0_0_0_0_0_0 | H2O + NAD(1-) + All-trans-Retinal -> 2 H+ + NADH(2-) + retinoate | cytosol | 1.2.1.36 | - | -
UF00267_C: sn-Glycerol-3-phosphate:NAD+ 2-oxidoreductase (1.1.1.8|1.1.1.94) | glycerone phosphate + H+ + NADH(2-) -> sn-glycerol 3-phosphate(2-) + NAD(1-) | cytosol | 1.1.1.8, 1.1.1.94 | KAH2072953.1 | -
UF00491_C: D-Glyceraldehyde:NAD+ oxidoreductase (1.2.1.3) | D-glyceraldehyde + H2O + NAD(1-) -> D-glycerate + 2 H+ + NADH(2-) | cytosol | 1.2.1.3 | KAH2083639.1 or KAH2078982.1 or KAH2081508.1 or KAH2065555.1 or KAH2069909.1 | -
UF01329_C: ATP:(R)-glycerate 3-phosphotransferase (2.7.1.31) | ATP(4-) + D-glycerate -> 3-phosphonato-D-glycerate(3-) + ADP(3-) + H+ | cytosol | 2.7.1.31 | KAH2075337.1 | -
UF02225_C: D-phosphoglycerate 2.3-phosphomutase (5.4.2.11|5.4.2.12) | 3-phosphonato-D-glycerate(3-) <-> 2-phosphonato-D-glycerate(3-) | cytosol | 5.4.2.11, 5.4.2.12 | KAH2075811.1 | -
UF01968_C: 2-phospho-D-glycerate hydro-lyase (phosphoenolpyruvate-forming) (4.2.1.11) | 2-phosphonato-D-glycerate(3-) <-> H2O + phosphonatoenolpyruvate | cytosol | 4.2.1.11 | KAH2086610.1 | -
UF01337_C: NTP:pyruvate O2-phosphotransferase (2.7.1.40) | CDP(3-) + H+ + phosphonatoenolpyruvate -> CTP(4-) + pyruvate | cytosol | 2.7.1.40 | KAH2086544.1 | -
UF01280_C: ATP:Sedoheptulose 7-phosphate 1-phosphotransferase (2.7.1.11) | CTP(4-) + sedoheptulose 7-phosphate(2-) -> CDP(3-) + H+ + sedoheptulose 1,7-bisphosphate(4-) | cytosol | 2.7.1.11 | KAH2066157.1 | -
UF00457_C: 2'-Deoxycytidine diphosphate:oxidized-thioredoxin 2'-oxidoreductase (1.17.4.1) | CDP(3-) + reduced thioredoxin -> dCDP(3-) + H2O + oxidized thioredoxin | cytosol | 1.17.4.1 | KAH2086966.1 | -
UF01837_C: CDP phosphohydrolase (3.6.1.5) | CDP(3-) + H2O -> CMP(2-) + H+ + phosphate | cytosol | 3.6.1.5 | KAH2089228.1 | -
UF01410_C: ATP:CMP phosphotransferase (2.7.4.14|2.7.4.25) | ATP(4-) + CMP(2-) -> ADP(3-) + CDP(3-) | cytosol | 2.7.4.14, 2.7.4.25 | KAH2075747.1 | -
UF01643_C: cytidine-5'-monophosphate phosphohydrolase (3.1.3.5|3.1.3.91) | CMP(2-) + H2O -> cytidine + phosphate | cytosol | 3.1.3.5, 3.1.3.91 | KAH2066168.1 | -
UF01349_C: ATP:cytidine 5'-phosphotransferase (2.7.1.48) | ATP(4-) + cytidine -> ADP(3-) + CMP(2-) + H+ | cytosol | 2.7.1.48 | KAH2069794.1 | -
UF01350_C: GTP:cytidine 5'-phosphotransferase (2.7.1.48) | cytidine + GTP(4-) -> CMP(2-) + GDP(3-) + H+ | cytosol | 2.7.1.48 | KAH2069794.1 | -
UF01343_C: GTP:pyruvate 2-O-phosphotransferase (2.7.1.40) | GDP(3-) + H+ + phosphonatoenolpyruvate -> GTP(4-) + pyruvate | cytosol | 2.7.1.40 | KAH2086544.1 | -
UF01361_C: GTP:uridine 5'-phosphotransferase (2.7.1.48) | GTP(4-) + uridine -> GDP(3-) + H+ + UMP(2-) | cytosol | 2.7.1.48 | KAH2069794.1 | -
UF01641_C: uracil phosphoribosyltransferas (3.2.2.-) | H2O + UMP(2-) -> aldehydo-D-ribose 5-phosphate(2-) + uracil | cytosol | 3.2.2.- | - | -
UF00863_C: sedoheptulose-7-phosphate:D-glyceraldehyde-3-phosphate glycolaldehyde transferase (2.2.1.1) | aldehydo-D-ribose 5-phosphate(2-) + D-xylulose 5-phosphate <-> D-glyceraldehyde 3-phosphate(2-) + sedoheptulose 7-phosphate(2-) | cytosol | 2.2.1.1 | KAH2072827.1 | -
UF01605_C: glyceraldehyde 3-phosphate phosphatase (3.1.3.-) | D-glyceraldehyde 3-phosphate(2-) + H2O -> D-glyceraldehyde + phosphate | cytosol | 3.1.3.- | - | -
UF00076_C: glycerol:NADP+ oxidoreductase (1.1.1.2|1.1.1.21|1.1.1.72|1.1.1.372) | D-glyceraldehyde + H+ + NADPH(4-) -> glycerol + NADP(3-) | cytosol | 1.1.1.2, 1.1.1.21, 1.1.1.72, 1.1.1.372 | KAH2065567.1 or KAH2070071.1 or KAH2074160.1 | -
UF01324_C: ATP:D-glyceraldehyde 3-phosphotransferase (2.7.1.28) | ATP(4-) + D-glyceraldehyde -> ADP(3-) + D-glyceraldehyde 3-phosphate(2-) + H+ | cytosol | 2.7.1.28 | KAH2064475.1 | -
UF01924_C: D-fructose-1.6-bisphosphate D-glyceraldehyde-3-phosphate-lyase (glycerone-phosphate-forming) (4.1.2.13) | beta-D-fructofuranose 1,6-bisphosphate(4-) <-> glycerone phosphate + D-glyceraldehyde 3-phosphate(2-) | cytosol | 4.1.2.13 | KAH2071239.1 | -
UF01032_C: Acyl-CoA:glycerone-phosphate O-acyltransferase (2.3.1.42) | acyl-CoA + glycerone phosphate -> 1-acylglycerone 3-phosphate + coenzyme A(4-) | cytosol | 2.3.1.42 | KAH2084436.1 | -
UF02347_C: long-chain-fatty-acid---CoA ligase (6.2.1.3) | ATP(4-) + coenzyme A(4-) + heptanoate -> AMP(2-) + heptanoyl-CoA + diphosphate(3-) | cytosol | 6.2.1.3 | KAH2077274.1 or KAH2074963.1 | -
UF01578_C: acyl-CoA hydrolase (3.1.2.2|3.1.2.20) | H2O + heptanoyl-CoA -> coenzyme A(4-) + H+ + heptanoate | cytosol | 3.1.2.2, 3.1.2.20 | KAH2077606.1 | -
UF02348_C: long-chain-fatty-acid---CoA ligase (6.2.1.3) | ATP(4-) + coenzyme A(4-) + octanoate -> AMP(2-) + octanoyl-CoA(4-) + diphosphate(3-) | cytosol | 6.2.1.3 | KAH2077274.1 or KAH2074963.1 | -
UF01586_C: acyl-CoA hydrolase (3.1.2.2|3.1.2.20) | H2O + octanoyl-CoA(4-) -> coenzyme A(4-) + H+ + octanoate | cytosol | 3.1.2.2, 3.1.2.20 | KAH2077606.1 | -
UF02349_C: long-chain-fatty-acid---CoA ligase (6.2.1.3) | ATP(4-) + coenzyme A(4-) + nonanoate -> AMP(2-) + nonanoyl-CoA + diphosphate(3-) | cytosol | 6.2.1.3 | KAH2077274.1 or KAH2074963.1 | -
UF01579_C: acyl-CoA hydrolase (3.1.2.2|3.1.2.20) | H2O + nonanoyl-CoA -> coenzyme A(4-) + H+ + nonanoate | cytosol | 3.1.2.2, 3.1.2.20 | KAH2077606.1 | -
UF02266_c: adipate-CoA ligase (6.2.1.-) | adipate(2-) + ATP(4-) + coenzyme A(4-) -> adipoyl-CoA(5-) + AMP(2-) + diphosphate(3-) | cytosol | - | - | -
UF01499_c: Succinate--adipate CoA-transferase | adipate(2-) + succinyl-CoA <-> adipoyl-CoA(5-) + succinate(2-) | cytosol | - | KAH2079175.1 | -
UF02271_C: Propanoate:CoA ligase (AMP-forming) (6.2.1.1|6.2.1.17) | ATP(4-) + coenzyme A(4-) + propionate -> AMP(2-) + propionyl-CoA(4-) + diphosphate(3-) | cytosol | 6.2.1.1, 6.2.1.17 | KAH2084462.1 | -
UF01064_C: propanoyl-CoA:glyoxylate C-propanoyltransferase (thioester-hydrolysing. 2-carboxyethyl-forming);2-hydroxyglutarate glyoxylate-lyase (CoA-propanoylating) (2.3.3.11)_1_0_0_0_0_1_0_0_0_0_1_0_0_0_0_1_0_0_0_0_1_0_0_0_0 | glyoxylate + H2O + propionyl-CoA(4-) -> (R)-2-hydroxyglutarate + coenzyme A(4-) + H+ | cytosol | 2.3.3.11 | - | -
UF02318_C: long-chain-fatty-acid:CoA ligase (AMP-forming) (6.2.1.3) | (9Z)-myristoleate + ATP(4-) + coenzyme A(4-) -> (9Z)-tetradecenoyl-CoA + AMP(2-) + diphosphate(3-) | cytosol | 6.2.1.3 | KAH2077274.1 or KAH2074963.1 | -
UF02332_C: long-chain-fatty-acid:CoA ligase (AMP-forming) (6.2.1.3) | (10E)-heptadecenoate + ATP(4-) + coenzyme A(4-) -> (10E)-heptadecenoyl-CoA + AMP(2-) + diphosphate(3-) | cytosol | 6.2.1.3 | KAH2077274.1 or KAH2074963.1 | -
UF02341_C: long-chain-fatty-acid---CoA ligase (6.2.1.3) | ATP(4-) + coenzyme A(4-) + heptadecanoate -> AMP(2-) + heptadecanoyl-CoA + diphosphate(3-) | cytosol | 6.2.1.3 | KAH2077274.1 or KAH2074963.1 | -
UF02343_C: long-chain-fatty-acid---CoA ligase (6.2.1.3) | arachidate + ATP(4-) + coenzyme A(4-) -> AMP(2-) + icosanoyl-CoA(4-) + diphosphate(3-) | cytosol | 6.2.1.3 | KAH2077274.1 or KAH2074963.1 | -
UF02344_C: long-chain-fatty-acid---CoA ligase (6.2.1.3) | ATP(4-) + behenate + coenzyme A(4-) -> AMP(2-) + behenoyl-CoA(4-) + diphosphate(3-) | cytosol | 6.2.1.3 | KAH2077274.1 or KAH2074963.1 | -
UF02876_C: (2.3.1.7) | L-carnitine + propionyl-CoA(4-) <-> coenzyme A(4-) + O-propanoylcarnitine | cytosol | 2.3.1.7 | KAH2064369.1 | -
UF01038_C: propanoyl-CoA:formate C-propanoyltransferase (2.3.1.54)_0_1_1_1_1_0_1_1_1_1_0_1_1_1_1_0_1_1_1_1_0_1_1_1_1 | 2-oxobutanoate + coenzyme A(4-) <-> formate + propionyl-CoA(4-) | cytosol | 2.3.1.54 | - | -
UF00847_C: (2.1.2.-) 0 1 1 1 1 0 1 1 1 1 1 1 1 1 1 0 1 1 1 1 0 1 1 1 1 | ATP(4-) + formate + N(1)-(5-phospho-D-ribosyl)glycinamide(1-) -> ADP(3-) + N(2)-formyl-N(1)-(5-phospho-D-ribosyl)glycinamide(2-) + H+ + phosphate | cytosol | 2.1.2.- | - | -
UF01925_C: D-fructose 1-phosphate D-glyceraldehyde-3-phosphate-lyase (4.1.2.13) | D-fructofuranose 1-phosphate(2-) <-> glycerone phosphate + D-glyceraldehyde | cytosol | 4.1.2.13 | KAH2071239.1 | -
UF01926_C: sedoheptulose 1.7-bisphosphate D-glyceraldehyde-3-phosphate-lyase (4.1.2.13) | glycerone phosphate + D-erythrose 4-phosphate(2-) <-> sedoheptulose 1,7-bisphosphate(4-) | cytosol | 4.1.2.13 | KAH2071239.1 | -
UF01619_C: Sedoheptulose 1.7-bisphosphate 1-phosphohydrolase (3.1.3.11|3.1.3.37) | H2O + sedoheptulose 1,7-bisphosphate(4-) -> phosphate + sedoheptulose 7-phosphate(2-) | cytosol | 3.1.3.11, 3.1.3.37 | KAH2083796.1 or KAH2072061.1 | -
UF01285_C: phosphofructokinase (2.7.1.11) | ATP(4-) + sedoheptulose 7-phosphate(2-) -> ADP(3-) + H+ + sedoheptulose 1,7-bisphosphate(4-) | cytosol | 2.7.1.11 | KAH2066157.1 | -
UF01287_C: (2.7.1.11) | sedoheptulose 7-phosphate(2-) + UTP(4-) -> H+ + sedoheptulose 1,7-bisphosphate(4-) + UDP(3-) | cytosol | 2.7.1.11 | KAH2066157.1 | -
UF01844_C: UDP phosphohydrolase (3.6.1.5|3.6.1.6) | H2O + UDP(3-) -> H+ + phosphate + UMP(2-) | cytosol | 3.6.1.5, 3.6.1.6 | KAH2089228.1 | -
UF02164_C: D-glyceraldehyde-3-phosphate aldose-ketose-isomerase (5.3.1.1) | glycerone phosphate <-> D-glyceraldehyde 3-phosphate(2-) | cytosol | 5.3.1.1 | KAH2087302.1 | -
UF01927_C: Fructose-6-phosphate aldolase (4.1.2.13) | beta-D-fructofuranose 6-phosphate(2-) <-> dihydroxyacetone + D-glyceraldehyde 3-phosphate(2-) | cytosol | 4.1.2.- | - | -
UF00060_C: glycerol:NADP+ 2-oxidoreductase (glycerone-forming) (1.1.1.156) | dihydroxyacetone + H+ + NADPH(4-) -> glycerol + NADP(3-) | cytosol | 1.1.1.156 | KAH2086154.1 or KAH2063823.1 or KAH2075670.1 | -
UF01325_C: ATP:glycerone phosphotransferase (2.7.1.29) | ATP(4-) + dihydroxyacetone -> ADP(3-) + glycerone phosphate + H+ | cytosol | 2.7.1.29 | KAH2064475.1 | -
UF02879_C: NoEC | D-5-deoxyribulose 1-phosphate <-> acetaldehyde + glycerone phosphate + 2 H+ | cytosol | - | - | -
UF00495_C: Acetaldehyde:NAD+ oxidoreductase (1.2.1.3|1.2.1.5) | acetaldehyde + H2O + NAD(1-) -> acetate + 2 H+ + NADH(2-) | cytosol | 1.2.1.3, 1.2.1.5 | KAH2083639.1 or KAH2078982.1 or KAH2081508.1 or KAH2065555.1 or KAH2069909.1 | -
UF00358_C: salicylate.NADH:oxygen oxidoreductase (5-hydroxylating) (1.14.13.-) | H+ + NADH(2-) + dioxygen + salicylate -> 2,3-dihydroxybenzoate + H2O + NAD(1-) | cytosol | 1.14.13.- | - | -
UF01904_C: 2.3-dihydroxybenzoate carboxy-lyase (4.1.1.46) | 2,3-dihydroxybenzoate + H+ -> Catechol + CO2 | cytosol | 4.1.1.46 | KAH2077094.1 | -
UF00523_C: 4-Hydroxyphenylacetaldehyde:NAD+ oxidoreductase (1.2.1.5|1.2.1.29|1.2.1.53) | (4-hydroxyphenyl)acetaldehyde + H2O + NAD(1-) -> (4-hydroxyphenyl)acetate + 2 H+ + NADH(2-) | cytosol | 1.2.1.5, 1.2.1.29, 1.2.1.53 | KAH2083639.1 or KAH2078982.1 or KAH2081508.1 or KAH2065555.1 or KAH2069909.1 | -